One carbon pool by folate in Mitsuokella jalaludinii (metagenomic species pangenome msp_0359)
Subsystem of Gut microbiome atlas model msp_0359, a genome-scale metabolic model of Mitsuokella jalaludinii (metagenomic species pangenome msp_0359). It holds 10 reactions.
The model file names no subsystems; reactions are grouped by the subsystem or pathway that their identifiers have in BiGG, VMH, KEGG or MetaCyc, so a group may be only a fragment of its pathway.

1. 5,10-methylenetetrahydrofolate:NADP+ oxidoreductase (rxn00907), EC 1.5.1.5
   NADP + 5-10-Methylenetetrahydrofolate <=> NADPH + 5-10-Methenyltetrahydrofolate  (cytosol)

2. 5,10-Methenyltetrahydrofolate 5-hydrolase(decyclizing) (rxn01211), EC 3.5.4.9, 6.3.4.3
   H2O + 5-10-Methenyltetrahydrofolate <=> H+ + 10-Formyltetrahydrofolate  (cytosol)

3. 10-Formyltetrahydrofolate:L-methionyl-tRNA N-formyltransferase (rxn06538), EC 2.1.2.9
   10-Formyltetrahydrofolate + L-Methionyl-tRNA => H+ + Tetrahydrofolate + N-Formylmethionyl-tRNA  (cytosol)

4. Formate:tetrahydrofolate ligase (ADP-forming) (rxn00690), EC 3.5.4.9, 6.3.4.3
   ATP + Formate + Tetrahydrofolate => ADP + Phosphate + 10-Formyltetrahydrofolate  (cytosol)

5. 5,6,7,8-Tetrahydrofolate:NAD+ oxidoreductase (rxn14120), EC 1.5.1.3
   2 NAD + Tetrahydrofolate <=> 2 NADH + 2 H+ + Folate  (cytosol)

6. S-Aminomethyldihydrolipoylprotein:(6S)-tetrahydrofolate (rxn01652), EC 2.1.2.10
   H2O + 5-10-Methenyltetrahydrofolate <=> H+ + 5-Formyltetrahydrofolate  (cytosol)

7. 5-Formyltetrahydrofolate cyclo-ligase (ADP-forming) (rxn01653), EC 6.3.3.2
   ATP + 5-Formyltetrahydrofolate => ADP + Phosphate + 5-10-Methenyltetrahydrofolate  (cytosol)

8. rxn03005, EC 2.1.2.2
   H2O + 5-10-Methenyltetrahydrofolate + GAR => 2 H+ + Tetrahydrofolate + N-Formyl-GAR  (cytosol)

9. 5-methyltetrahydrofolate:NADP+ oxidoreductase (rxn00910), EC 1.5.1.20, 1.7.99.5
   NADPH + H+ + 5-10-Methylenetetrahydrofolate => NADP + 5-Methyltetrahydrofolate  (cytosol)

10. 5-methyltetrahydrofolate:NAD+ oxidoreductase (rxn04954), EC 1.5.1.20
   NADH + H+ + 5-10-Methylenetetrahydrofolate => NAD + 5-Methyltetrahydrofolate  (cytosol)